Metabolic pathways - Lactiplantibacillus plantarum 16 (part 2 of 5)
KEGG pathway lpz01100
Organism: Lactiplantibacillus plantarum 16 (Prokaryotes > Bacteria > Bacilli > Lactiplantibacillus)
The steps and any description are KEGG's general ones. This genome's genes are matched to them by orthology.

[Deoxyribonucleotide biosynthesis, ADP/GDP/CDP/UDP => dATP/dGTP/dCTP/dUTP (module M00053, complete in this genome)]
3. New starting compound: GDP <=> dGDP. dGDP + Thioredoxin disulfide + H2O <=> GDP + Thioredoxin (R02019, EC 1.17.4.1). Catalysed by ribonucleoside-diphosphate reductase alpha chain: Lp16_0545, Lp16_E036, Lp16_E037; ribonucleoside-diphosphate reductase beta chain: Lp16_0544, Lp16_E038, Lp16_E039.
4. dGDP <=> dGTP. ATP + dGDP <=> ADP + dGTP (R01857, EC 2.7.4.6). Catalysed by nucleoside-diphosphate kinase: Lp16_0221.
5. New starting compound: CDP <=> dCDP. dCDP + Thioredoxin disulfide + H2O <=> Thioredoxin + CDP (R02024, EC 1.17.4.1). Catalysed by ribonucleoside-diphosphate reductase alpha chain: Lp16_0545, Lp16_E036, Lp16_E037; ribonucleoside-diphosphate reductase beta chain: Lp16_0544, Lp16_E038, Lp16_E039.
6. dCDP <=> dCTP. ATP + dCDP <=> ADP + dCTP (R02326, EC 2.7.4.6). Catalysed by nucleoside-diphosphate kinase: Lp16_0221.
7. New starting compound: UDP <=> dUDP. dUDP + Thioredoxin disulfide + H2O <=> Thioredoxin + UDP (R02018, EC 1.17.4.1). Catalysed by ribonucleoside-diphosphate reductase alpha chain: Lp16_0545, Lp16_E036, Lp16_E037; ribonucleoside-diphosphate reductase beta chain: Lp16_0544, Lp16_E038, Lp16_E039.
8. dUDP <=> dUTP. ATP + dUDP <=> ADP + dUTP (R02331, EC 2.7.4.6). Catalysed by nucleoside-diphosphate kinase: Lp16_0221.

[UDP-MurNAc biosynthesis, Fru-6P => UDP-MurNAc (module M00995, complete in this genome)]
1. D-Fructose 6-phosphate <=> D-Glucosamine 6-phosphate. L-Glutamine + D-Fructose 6-phosphate <=> L-Glutamate + D-Glucosamine 6-phosphate (R00768, EC 2.6.1.16). Catalysed by glutamine---fructose-6-phosphate transaminase (isomerizing): Lp16_0653.
2. D-Glucosamine 6-phosphate <=> alpha-D-Glucosamine 1-phosphate. alpha-D-Glucosamine 1-phosphate <=> D-Glucosamine 6-phosphate (R02060, EC 5.4.2.10). Catalysed by phosphoglucosamine mutase: Lp16_0652.
3. alpha-D-Glucosamine 1-phosphate <=> N-Acetyl-alpha-D-glucosamine 1-phosphate. Acetyl-CoA + alpha-D-Glucosamine 1-phosphate <=> CoA + N-Acetyl-alpha-D-glucosamine 1-phosphate (R05332, EC 2.3.1.157). Catalysed by bifunctional UDP-N-acetylglucosamine pyrophosphorylase / glucosamine-1-phosphate N-acetyltransferase: Lp16_0421.
4. N-Acetyl-alpha-D-glucosamine 1-phosphate <=> UDP-N-acetyl-alpha-D-glucosamine. UTP + N-Acetyl-alpha-D-glucosamine 1-phosphate <=> Diphosphate + UDP-N-acetyl-alpha-D-glucosamine (R00416, EC 2.7.7.23). Catalysed by bifunctional UDP-N-acetylglucosamine pyrophosphorylase / glucosamine-1-phosphate N-acetyltransferase: Lp16_0421.
5. UDP-N-acetyl-alpha-D-glucosamine <=> UDP-N-acetyl-3-(1-carboxyvinyl)-D-glucosamine. Phosphoenolpyruvate + UDP-N-acetyl-alpha-D-glucosamine <=> UDP-N-acetyl-3-(1-carboxyvinyl)-D-glucosamine + Orthophosphate (R00660, EC 2.5.1.7). Catalysed by UDP-N-acetylglucosamine 1-carboxyvinyltransferase: Lp16_0440, Lp16_1857.
6. UDP-N-acetyl-3-(1-carboxyvinyl)-D-glucosamine <=> UDP-N-acetylmuramate. UDP-N-acetylmuramate + NAD+ <=> UDP-N-acetyl-3-(1-carboxyvinyl)-D-glucosamine + NADH + H+ (R03191, EC 1.3.1.98). Catalysed by UDP-N-acetylmuramate dehydrogenase: Lp16_0646. Alternatively: UDP-N-acetylmuramate + NADP+ <=> UDP-N-acetyl-3-(1-carboxyvinyl)-D-glucosamine + NADPH + H+ (R03192, EC 1.3.1.98). Catalysed by UDP-N-acetylmuramate dehydrogenase: Lp16_0646.

[Tryptophan biosynthesis, chorismate => tryptophan (module M00023, complete in this genome)]
1. Chorismate <=> Anthranilate. Chorismate + Ammonia <=> Anthranilate + Pyruvate + H2O (R00985, EC 4.1.3.27). Catalysed by anthranilate synthase component I: Lp16_1264; anthranilate synthase component II: Lp16_1265. Alternatively: Chorismate + L-Glutamine <=> Anthranilate + Pyruvate + L-Glutamate (R00986, EC 4.1.3.27). Catalysed by anthranilate synthase component I: Lp16_1264; anthranilate synthase component II: Lp16_1265.
2. Anthranilate <=> N-(5-Phospho-D-ribosyl)anthranilate. N-(5-Phospho-D-ribosyl)anthranilate + Diphosphate <=> Anthranilate + 5-Phospho-alpha-D-ribose 1-diphosphate (R01073, EC 2.4.2.18). Catalysed by anthranilate phosphoribosyltransferase: Lp16_1266.
3. N-(5-Phospho-D-ribosyl)anthranilate <=> 1-(2-Carboxyphenylamino)-1-deoxy-D-ribulose 5-phosphate (R03509, EC 5.3.1.24). Catalysed by phosphoribosylanthranilate isomerase: Lp16_1268.
4. 1-(2-Carboxyphenylamino)-1-deoxy-D-ribulose 5-phosphate <=> Indoleglycerol phosphate. 1-(2-Carboxyphenylamino)-1-deoxy-D-ribulose 5-phosphate <=> Indoleglycerol phosphate + CO2 + H2O (R03508, EC 4.1.1.48). Catalysed by indole-3-glycerol phosphate synthase: Lp16_1267.
5. Indoleglycerol phosphate <=> L-Tryptophan. L-Serine + Indoleglycerol phosphate <=> L-Tryptophan + D-Glyceraldehyde 3-phosphate + H2O (R02722, EC 4.2.1.20). Catalysed by tryptophan synthase alpha chain: Lp16_1270; tryptophan synthase beta chain: Lp16_1269.

[Pyrimidine deoxyribonucleotide biosynthesis, UDP => dTTP (module M00938, complete in this genome)]
1. UDP <=> dUDP. Reaction R02018 (Lp16_0545, Lp16_E036, Lp16_E037, Lp16_0544, Lp16_E038, Lp16_E039), as in step 7 of module M00053.
2. dUDP <=> dUTP. Reaction R02331 (Lp16_0221), as in step 8 of module M00053.
3. dUTP <=> dUMP. dUTP + H2O <=> dUMP + Diphosphate (R02100, EC 3.6.1.23). Catalysed by dUTP diphosphatase: Lp16_0523.
4. dUMP <=> dTMP. dUMP + 5,10-Methylenetetrahydrofolate <=> Dihydrofolate + dTMP (R02101, EC 2.1.1.45). Catalysed by thymidylate synthase: Lp16_1446.
5. dTMP <=> dTDP. ATP + dTMP <=> ADP + dTDP (R02094, EC 2.7.4.9). Catalysed by dTMP kinase: Lp16_0553.
6. dTDP <=> dTTP. ATP + dTDP <=> ADP + dTTP (R02093, EC 2.7.4.6). Catalysed by nucleoside-diphosphate kinase: Lp16_0221.

[Ornithine biosynthesis, glutamate => ornithine (module M00028, complete in this genome)]
1. L-Glutamate <=> N-Acetyl-L-glutamate. Acetyl-CoA + L-Glutamate <=> CoA + N-Acetyl-L-glutamate (R00259, EC 2.3.1.1). Catalysed by glutamate N-acetyltransferase / amino-acid N-acetyltransferase: Lp16_0460.
2. N-Acetyl-L-glutamate <=> N-Acetyl-L-glutamate 5-phosphate. ATP + N-Acetyl-L-glutamate <=> ADP + N-Acetyl-L-glutamate 5-phosphate (R02649, EC 2.7.2.8). Catalysed by acetylglutamate kinase: Lp16_0461.
3. N-Acetyl-L-glutamate 5-phosphate <=> N-Acetyl-L-glutamate 5-semialdehyde. N-Acetyl-L-glutamate 5-semialdehyde + Orthophosphate + NADP+ <=> N-Acetyl-L-glutamate 5-phosphate + NADPH + H+ (R03443, EC 1.2.1.38). Catalysed by N-acetyl-gamma-glutamyl-phosphate reductase: Lp16_0459.
4. N-Acetyl-L-glutamate 5-semialdehyde <=> N-Acetylornithine. N-Acetylornithine + 2-Oxoglutarate <=> N-Acetyl-L-glutamate 5-semialdehyde + L-Glutamate (R02283, EC 2.6.1.11). Catalysed by acetylornithine/N-succinyldiaminopimelate aminotransferase: Lp16_0462.
5. N-Acetylornithine <=> L-Ornithine. N-Acetylornithine + L-Glutamate <=> L-Ornithine + N-Acetyl-L-glutamate (R02282, EC 2.3.1.35). Catalysed by glutamate N-acetyltransferase / amino-acid N-acetyltransferase: Lp16_0460.

[Guanine ribonucleotide biosynthesis, IMP => GDP,GTP (module M00050, complete in this genome)]
1. IMP <=> Xanthosine 5'-phosphate. IMP + NAD+ + H2O <=> Xanthosine 5'-phosphate + NADH + H+ (R01130, EC 1.1.1.205). Catalysed by IMP dehydrogenase: Lp16_2512.
2. Xanthosine 5'-phosphate <=> GMP. ATP + Xanthosine 5'-phosphate + Ammonia <=> AMP + Diphosphate + GMP (R01230, EC 6.3.5.2). Catalysed by GMP synthase (glutamine-hydrolysing): Lp16_0727. Alternatively: ATP + Xanthosine 5'-phosphate + L-Glutamine + H2O <=> AMP + Diphosphate + GMP + L-Glutamate (R01231, EC 6.3.5.2). Catalysed by GMP synthase (glutamine-hydrolysing): Lp16_0727.
3. GMP <=> GDP. ATP + GMP <=> ADP + GDP (R00332, EC 2.7.4.8). Catalysed by guanylate kinase: Lp16_0689, Lp16_1231.
4. GDP <=> GTP. ATP + GDP <=> ADP + GTP (R00330, EC 2.7.4.6). Catalysed by nucleoside-diphosphate kinase: Lp16_0221.

[Pyrimidine ribonucleotide biosynthesis, UMP => UDP/UTP,CDP/CTP (module M00052, complete in this genome)]
1. UMP <=> UDP. ATP + UMP <=> ADP + UDP (R00158, EC 2.7.4.22). Catalysed by uridylate kinase: Lp16_1596.
2. UDP <=> UTP. ATP + UDP <=> ADP + UTP (R00156, EC 2.7.4.6). Catalysed by nucleoside-diphosphate kinase: Lp16_0221.
3. UTP <=> CTP. ATP + UTP + Ammonia <=> ADP + Orthophosphate + CTP (R00571, EC 6.3.4.2). Catalysed by CTP synthase: Lp16_0433. Alternatively: ATP + UTP + L-Glutamine + H2O <=> ADP + Orthophosphate + CTP + L-Glutamate (R00573, EC 6.3.4.2). Catalysed by CTP synthase: Lp16_0433.
4. CTP <=> CDP. ATP + CDP <=> ADP + CTP (R00570, EC 2.7.4.6). Catalysed by nucleoside-diphosphate kinase: Lp16_0221.

[Coenzyme A biosynthesis, pantothenate => CoA (module M00120, complete in this genome)]
1. Pantothenate <=> D-4'-Phosphopantothenate. ATP + Pantothenate <=> ADP + D-4'-Phosphopantothenate (R03018, EC 2.7.1.33). Catalysed by type I pantothenate kinase: Lp16_0726.
2. D-4'-Phosphopantothenate <=> (R)-4'-Phosphopantothenoyl-L-cysteine. CTP + D-4'-Phosphopantothenate + L-Cysteine <=> CMP + Diphosphate + (R)-4'-Phosphopantothenoyl-L-cysteine (R04231, EC 6.3.2.5). Catalysed by phosphopantothenoylcysteine decarboxylase / phosphopantothenate---cysteine ligase: Lp16_1233.
3. (R)-4'-Phosphopantothenoyl-L-cysteine <=> Pantetheine 4'-phosphate. (R)-4'-Phosphopantothenoyl-L-cysteine <=> Pantetheine 4'-phosphate + CO2 (R03269, EC 4.1.1.36). Catalysed by phosphopantothenoylcysteine decarboxylase / phosphopantothenate---cysteine ligase: Lp16_1233.
4. Pantetheine 4'-phosphate <=> Dephospho-CoA. ATP + Pantetheine 4'-phosphate <=> Diphosphate + Dephospho-CoA (R03035, EC 2.7.7.3). Catalysed by pantetheine-phosphate adenylyltransferase: Lp16_1665.
5. Dephospho-CoA <=> CoA. ATP + Dephospho-CoA <=> ADP + CoA (R00130, EC 2.7.1.24). Catalysed by dephospho-CoA kinase: Lp16_1141.

[Adenine ribonucleotide biosynthesis, IMP => ADP,ATP (module M00049, complete in this genome)]
1. IMP <=> N6-(1,2-Dicarboxyethyl)-AMP. GTP + IMP + L-Aspartate <=> GDP + Orthophosphate + N6-(1,2-Dicarboxyethyl)-AMP (R01135, EC 6.3.4.4). Catalysed by adenylosuccinate synthase: Lp16_2575.
2. N6-(1,2-Dicarboxyethyl)-AMP <=> AMP. N6-(1,2-Dicarboxyethyl)-AMP <=> Fumarate + AMP (R01083, EC 4.3.2.2). Catalysed by adenylosuccinate lyase: Lp16_2574.
3. AMP <=> ADP. ATP + AMP <=> 2 ADP (R00127, EC 2.7.4.3). Catalysed by adenylate kinase: Lp16_0850.
4. ADP <=> ATP. ATP + NDP <=> ADP + Nucleoside triphosphate (R00331, EC 2.7.4.6). Catalysed by nucleoside-diphosphate kinase: Lp16_0221.

[C1-unit interconversion, prokaryotes (module M00140, complete in this genome)]
1. Tetrahydrofolate <=> 5,10-Methylenetetrahydrofolate. 5,10-Methylenetetrahydrofolate + Glycine + H2O <=> Tetrahydrofolate + L-Serine (R00945, EC 2.1.2.1). Catalysed by glycine hydroxymethyltransferase: Lp16_1868.
2. 5,10-Methylenetetrahydrofolate <=> 5,10-Methenyltetrahydrofolate. 5,10-Methylenetetrahydrofolate + NADP+ <=> 5,10-Methenyltetrahydrofolate + NADPH (R01220, EC 1.5.1.5). Catalysed by methylenetetrahydrofolate dehydrogenase (NADP+) / methenyltetrahydrofolate cyclohydrolase: Lp16_1219.
3. 5,10-Methenyltetrahydrofolate <=> 10-Formyltetrahydrofolate. 5,10-Methenyltetrahydrofolate + H2O <=> 10-Formyltetrahydrofolate + H+ (R01655, EC 3.5.4.9). Catalysed by methylenetetrahydrofolate dehydrogenase (NADP+) / methenyltetrahydrofolate cyclohydrolase: Lp16_1219.
4. 10-Formyltetrahydrofolate <=> Tetrahydrofolate. Tetrahydrofolate + Formate + ATP <=> ADP + Orthophosphate + 10-Formyltetrahydrofolate (R00943, EC 6.3.4.3). Catalysed by formate--tetrahydrofolate ligase: Lp16_1371.

[Galactose degradation, Leloir pathway, galactose => alpha-D-glucose-1P (module M00632, complete in this genome)]
1. D-Galactose <=> alpha-D-Galactose (R10619, EC 5.1.3.3). Catalysed by aldose 1-epimerase: Lp16_0657, Lp16_1331, Lp16_2730.
2. alpha-D-Galactose <=> alpha-D-Galactose 1-phosphate. ATP + alpha-D-Galactose <=> ADP + alpha-D-Galactose 1-phosphate (R01092, EC 2.7.1.6). Catalysed by galactokinase: Lp16_2725.
3. alpha-D-Galactose 1-phosphate + UDP-glucose <=> UDP-alpha-D-galactose + D-Glucose 1-phosphate. UDP-glucose + alpha-D-Galactose 1-phosphate <=> D-Glucose 1-phosphate + UDP-alpha-D-galactose (R00955, EC 2.7.7.12). Catalysed by UDPglucose--hexose-1-phosphate uridylyltransferase: Lp16_2723.
4. UDP-alpha-D-galactose <=> UDP-glucose. UDP-glucose <=> UDP-alpha-D-galactose (R00291, EC 5.1.3.2). Catalysed by UDP-glucose 4-epimerase: Lp16_0559, Lp16_1639, Lp16_2724, Lp16_H014.

[Fatty acid biosynthesis, initiation (module M00082, complete in this genome)]
1. Acetyl-CoA <=> Malonyl-CoA. ATP + Acetyl-CoA + HCO3- <=> ADP + Orthophosphate + Malonyl-CoA (R00742, EC 6.4.1.2). Catalysed by acetyl-CoA carboxylase, biotin carboxylase subunit: Lp16_0512, Lp16_1289; acetyl-CoA carboxylase carboxyl transferase subunit alpha: Lp16_0514, Lp16_1291; acetyl-CoA carboxylase carboxyl transferase subunit beta: Lp16_0513, Lp16_1290; acetyl-CoA carboxylase biotin carboxyl carrier protein: Lp16_0322, Lp16_0511, Lp16_1287.
2. Malonyl-CoA <=> Malonyl-[acyl-carrier protein]. Malonyl-CoA + Acyl-carrier protein <=> CoA + Malonyl-[acyl-carrier protein] (R01626, EC 2.3.1.39). Catalysed by [acyl-carrier-protein] S-malonyltransferase: Lp16_1284.
3. From the substrate of step 1: Acetyl-CoA <=> Acetyl-[acyl-carrier protein]. Reaction R01624. No gene is listed for this step.
4. Acetyl-[acyl-carrier protein] + Malonyl-[acyl-carrier protein] <=> Acetoacetyl-[acp]. Reaction R04355 (Lp16_1286), as in step 1 of module M00083.
  Alternative to steps 3-4: Acetyl-CoA + Malonyl-[acyl-carrier protein] <=> Acetoacetyl-[acp]. Acetyl-CoA + Malonyl-[acyl-carrier protein] <=> Acetoacetyl-[acp] + CoA + CO2 (R10707, EC 2.3.1.180). Catalysed by 3-oxoacyl-[acyl-carrier-protein] synthase III: Lp16_0510, Lp16_1282.

[dTDP-L-Rha biosynthesis, Glc-1P => dTDP-L-Rha (module M00793, complete in this genome)]
1. D-Glucose 1-phosphate <=> dTDP-glucose. dTTP + D-Glucose 1-phosphate <=> Diphosphate + dTDP-glucose (R02328, EC 2.7.7.24). Catalysed by glucose-1-phosphate thymidylyltransferase: Lp16_H002.
2. dTDP-glucose <=> dTDP-4-oxo-6-deoxy-D-glucose. dTDP-glucose <=> dTDP-4-oxo-6-deoxy-D-glucose + H2O (R06513, EC 4.2.1.46). Catalysed by dTDP-glucose 4,6-dehydratase: Lp16_H004.
3. dTDP-4-oxo-6-deoxy-D-glucose <=> dTDP-4-dehydro-beta-L-rhamnose (R06514, EC 5.1.3.13). Catalysed by dTDP-4-dehydrorhamnose 3,5-epimerase: Lp16_H003.
4. dTDP-4-dehydro-beta-L-rhamnose <=> dTDP-L-rhamnose. dTDP-L-rhamnose + NADP+ <=> dTDP-4-dehydro-beta-L-rhamnose + NADPH + H+ (R02777, EC 1.1.1.133). Catalysed by dTDP-4-dehydrorhamnose reductase: Lp16_H005.

[Glycogen biosynthesis, glucose-1P => glycogen/starch (module M00854, complete in this genome)]
1. D-Glucose 1-phosphate <=> UDP-glucose. UTP + D-Glucose 1-phosphate <=> Diphosphate + UDP-glucose (R00289, EC 2.7.7.9). Catalysed by UTP--glucose-1-phosphate uridylyltransferase: Lp16_0598.
2. UDP-glucose <=> Amylose. Reaction R00292. No gene is listed for this step.
3. From the substrate of step 1: D-Glucose 1-phosphate <=> ADP-glucose. ATP + D-Glucose 1-phosphate <=> Diphosphate + ADP-glucose (R00948, EC 2.7.7.27). Catalysed by glucose-1-phosphate adenylyltransferase: Lp16_0019, Lp16_0020.
4. ADP-glucose <=> Amylose. ADP-glucose + Amylose <=> ADP + Amylose (R02421, EC 2.4.1.21). Catalysed by starch synthase: Lp16_0021.
5. Amylose <=> Starch (R02110, EC 2.4.1.18). Catalysed by 1,4-alpha-glucan branching enzyme: Lp16_0018.

[C10-C20 isoprenoid biosynthesis, bacteria (module M00364, complete in this genome)]
1. Dimethylallyl diphosphate + Isopentenyl diphosphate <=> Geranyl diphosphate. Dimethylallyl diphosphate + Isopentenyl diphosphate <=> Diphosphate + Geranyl diphosphate (R01658, EC 2.5.1.1). Catalysed by geranylgeranyl diphosphate synthase, type II: Lp16_1222.
2. Geranyl diphosphate + Isopentenyl diphosphate <=> trans,trans-Farnesyl diphosphate. Geranyl diphosphate + Isopentenyl diphosphate <=> Diphosphate + trans,trans-Farnesyl diphosphate (R02003, EC 2.5.1.10). Catalysed by geranylgeranyl diphosphate synthase, type II: Lp16_1222.
3. trans,trans-Farnesyl diphosphate + Isopentenyl diphosphate <=> Geranylgeranyl diphosphate. trans,trans-Farnesyl diphosphate + Isopentenyl diphosphate <=> Diphosphate + Geranylgeranyl diphosphate (R02061, EC 2.5.1.29). Catalysed by geranylgeranyl diphosphate synthase, type II: Lp16_1222.

[Proline biosynthesis, glutamate => proline (module M00015, complete in this genome)]
1. L-Glutamate <=> L-Glutamyl 5-phosphate. ATP + L-Glutamate <=> ADP + L-Glutamyl 5-phosphate (R00239, EC 2.7.2.11). Catalysed by glutamate 5-kinase: Lp16_0014.
2. L-Glutamyl 5-phosphate <=> L-Glutamate 5-semialdehyde. L-Glutamate 5-semialdehyde + Orthophosphate + NADP+ <=> L-Glutamyl 5-phosphate + NADPH + H+ (R03313, EC 1.2.1.41). Catalysed by glutamate-5-semialdehyde dehydrogenase: Lp16_0015.
3. L-Glutamate 5-semialdehyde <=> (S)-1-Pyrroline-5-carboxylate. L-Glutamate 5-semialdehyde <=> (S)-1-Pyrroline-5-carboxylate + H2O (R03314). Non-enzymatic.
4. (S)-1-Pyrroline-5-carboxylate <=> L-Proline. L-Proline + NADP+ <=> (S)-1-Pyrroline-5-carboxylate + NADPH + H+ (R01251, EC 1.5.1.2). Catalysed by pyrroline-5-carboxylate reductase: Lp16_0490.

[Arginine biosynthesis, ornithine => arginine (module M00844, complete in this genome)]
1. Carbamoyl phosphate + L-Ornithine <=> L-Citrulline. Carbamoyl phosphate + L-Ornithine <=> Orthophosphate + L-Citrulline (R01398, EC 2.1.3.3). Catalysed by ornithine carbamoyltransferase: Lp16_0463.
2. L-Citrulline + L-Aspartate <=> N-(L-Arginino)succinate. ATP + L-Citrulline + L-Aspartate <=> AMP + Diphosphate + N-(L-Arginino)succinate (R01954, EC 6.3.4.5). Catalysed by argininosuccinate synthase: Lp16_0613.
3. N-(L-Arginino)succinate <=> L-Arginine + Fumarate. N-(L-Arginino)succinate <=> Fumarate + L-Arginine (R01086, EC 4.3.2.1). Catalysed by argininosuccinate lyase: Lp16_0614.

[Cysteine biosynthesis, serine => cysteine (module M00021, complete in this genome)]
1. L-Serine <=> O-Acetyl-L-serine. L-Serine + Acetyl-CoA <=> O-Acetyl-L-serine + CoA (R00586, EC 2.3.1.30). Catalysed by serine O-acetyltransferase: Lp16_0224.
2. O-Acetyl-L-serine + Hydrogen sulfide <=> L-Cysteine. O-Acetyl-L-serine + Hydrogen sulfide <=> L-Cysteine + Acetate (R00897, EC 2.5.1.47). Catalysed by cysteine synthase: Lp16_0226.

[Phosphate acetyltransferase-acetate kinase pathway, acetyl-CoA => acetate (module M00579, complete in this genome)]
1. Acetyl-CoA <=> Acetyl phosphate. Acetyl-CoA + Orthophosphate <=> CoA + Acetyl phosphate (R00230, EC 2.3.1.8). Catalysed by phosphate acetyltransferase: Lp16_0640.
2. Acetyl phosphate <=> Acetate. ATP + Acetate <=> ADP + Acetyl phosphate (R00315, EC 2.7.2.1). Catalysed by acetate kinase: Lp16_0191, Lp16_0275, Lp16_1759.

[Tetrahydrofolate biosynthesis, GTP => THF (module M00126, partly present)]
1. GTP <=> Formamidopyrimidine nucleoside triphosphate. GTP + H2O <=> Formamidopyrimidine nucleoside triphosphate (R00428, EC 3.5.4.16). Catalysed by GTP cyclohydrolase IA: Lp16_2597.
2. Formamidopyrimidine nucleoside triphosphate <=> 2,5-Diaminopyrimidine nucleoside triphosphate. Formamidopyrimidine nucleoside triphosphate + H2O <=> 2,5-Diaminopyrimidine nucleoside triphosphate + Formate (R05046, EC 3.5.4.16). Catalysed by GTP cyclohydrolase IA: Lp16_2597.
3. 2,5-Diaminopyrimidine nucleoside triphosphate <=> 2,5-Diamino-6-(5'-triphosphoryl-3',4'-trihydroxy-2'-oxopentyl)-amino-4-oxopyrimidine (R05048, EC 3.5.4.16). Catalysed by GTP cyclohydrolase IA: Lp16_2597.
4. 2,5-Diamino-6-(5'-triphosphoryl-3',4'-trihydroxy-2'-oxopentyl)-amino-4-oxopyrimidine <=> 7,8-Dihydroneopterin 3'-triphosphate. 7,8-Dihydroneopterin 3'-triphosphate + H2O <=> 2,5-Diamino-6-(5'-triphosphoryl-3',4'-trihydroxy-2'-oxopentyl)-amino-4-oxopyrimidine (R04639, EC 3.5.4.16). Catalysed by GTP cyclohydrolase IA: Lp16_2597.
5. 7,8-Dihydroneopterin 3'-triphosphate <=> Dihydroneopterin phosphate. Reaction R04638. No gene is listed for this step.
6. Dihydroneopterin phosphate <=> 7,8-Dihydroneopterin. Reaction R04621. No gene is listed for this step.
7. 7,8-Dihydroneopterin <=> 6-(Hydroxymethyl)-7,8-dihydropterin. 7,8-Dihydroneopterin <=> Glycolaldehyde + 6-(Hydroxymethyl)-7,8-dihydropterin (R03504, EC 4.1.2.25). Catalysed by 7,8-dihydroneopterin aldolase/epimerase/oxygenase: Lp16_2599.
8. 6-(Hydroxymethyl)-7,8-dihydropterin <=> 6-Hydroxymethyl-7,8-dihydropterin diphosphate. ATP + 6-(Hydroxymethyl)-7,8-dihydropterin <=> AMP + 6-Hydroxymethyl-7,8-dihydropterin diphosphate (R03503, EC 2.7.6.3). Catalysed by 2-amino-4-hydroxy-6-hydroxymethyldihydropteridine diphosphokinase: Lp16_2598.
9. From the product of step 7: 6-(Hydroxymethyl)-7,8-dihydropterin <=> Dihydropteroate. 6-(Hydroxymethyl)-7,8-dihydropterin + 4-Aminobenzoate <=> Dihydropteroate + H2O (R03066, EC 2.5.1.15). Catalysed by dihydropteroate synthase: Lp16_2594.
10. From the product of step 8: 6-Hydroxymethyl-7,8-dihydropterin diphosphate <=> Dihydropteroate. 6-Hydroxymethyl-7,8-dihydropterin diphosphate + 4-Aminobenzoate <=> Diphosphate + Dihydropteroate (R03067, EC 2.5.1.15). Catalysed by dihydropteroate synthase: Lp16_2594.
11. Dihydropteroate <=> Dihydrofolate. ATP + Dihydropteroate + L-Glutamate <=> ADP + Orthophosphate + Dihydrofolate (R02237, EC 6.3.2.12, 6.3.2.17). Catalysed by dihydrofolate synthase / folylpolyglutamate synthase: Lp16_1824, Lp16_2596.
12. Dihydrofolate <=> Tetrahydrofolate. Tetrahydrofolate + NAD+ <=> Dihydrofolate + NADH + H+ (R00936, EC 1.5.1.3). Catalysed by dihydrofolate reductase: Lp16_1445. Alternatively: Tetrahydrofolate + NADP+ <=> Dihydrofolate + NADPH + H+ (R00939, EC 1.5.1.3). Catalysed by dihydrofolate reductase: Lp16_1445.

[Lysine biosynthesis, succinyl-DAP pathway, aspartate => lysine (module M00016, partly present)]
1. L-Aspartate <=> 4-Phospho-L-aspartate. Reaction R00480 (Lp16_0796, Lp16_1814), as in step 1 of module M00525.
2. 4-Phospho-L-aspartate <=> L-Aspartate 4-semialdehyde. Reaction R02291 (Lp16_2041), as in step 2 of module M00525.
3. L-Aspartate 4-semialdehyde <=> (2S,4S)-4-Hydroxy-2,3,4,5-tetrahydrodipicolinate. Reaction R10147 (Lp16_1656, Lp16_2113), as in step 3 of module M00525.
4. (2S,4S)-4-Hydroxy-2,3,4,5-tetrahydrodipicolinate <=> 2,3,4,5-Tetrahydrodipicolinate. Reaction R04198 (Lp16_1450), as in step 4 of module M00525. Alternatively: Reaction R04199 (Lp16_1450), as in step 4 of module M00525.
5. 2,3,4,5-Tetrahydrodipicolinate <=> N-Succinyl-2-L-amino-6-oxoheptanedioate. Reaction R04365. No gene is listed for this step.
6. N-Succinyl-2-L-amino-6-oxoheptanedioate <=> N-Succinyl-LL-2,6-diaminoheptanedioate. N-Succinyl-LL-2,6-diaminoheptanedioate + 2-Oxoglutarate <=> N-Succinyl-2-L-amino-6-oxoheptanedioate + L-Glutamate (R04475, EC 2.6.1.17). Catalysed by acetylornithine/N-succinyldiaminopimelate aminotransferase: Lp16_0462.
7. N-Succinyl-LL-2,6-diaminoheptanedioate <=> LL-2,6-Diaminoheptanedioate. N-Succinyl-LL-2,6-diaminoheptanedioate + H2O <=> Succinate + LL-2,6-Diaminoheptanedioate (R02734, EC 3.5.1.18). Catalysed by succinyl-diaminopimelate desuccinylase: Lp16_1491, Lp16_2252.
8. LL-2,6-Diaminoheptanedioate <=> meso-2,6-Diaminoheptanedioate. Reaction R02735 (Lp16_1708), as in step 8 of module M00525.
9. meso-2,6-Diaminoheptanedioate <=> L-Lysine. Reaction R00451 (Lp16_1319), as in step 9 of module M00525.

[Pimeloyl-ACP biosynthesis, BioC-BioH pathway, malonyl-ACP => pimeloyl-ACP (module M00572, partly present)]
1. Malonyl-[acyl-carrier protein] <=> Malonyl-[acp] methyl ester. Reaction R09543. No gene is listed for this step.
2. Malonyl-[acp] methyl ester <=> 3-Ketoglutaryl-[acp] methyl ester. Malonyl-[acp] methyl ester + Malonyl-[acyl-carrier protein] <=> 3-Ketoglutaryl-[acp] methyl ester + CO2 + Acyl-carrier protein (R10115, EC 2.3.1.179). Catalysed by 3-oxoacyl-[acyl-carrier-protein] synthase II: Lp16_1286.
3. 3-Ketoglutaryl-[acp] methyl ester <=> 3-Hydroxyglutaryl-[acp] methyl ester. 3-Ketoglutaryl-[acp] methyl ester + NADPH + H+ <=> 3-Hydroxyglutaryl-[acp] methyl ester + NADP+ (R10116, EC 1.1.1.100). Catalysed by 3-oxoacyl-[acyl-carrier protein] reductase: Lp16_0142, Lp16_1285, Lp16_2180.
4. 3-Hydroxyglutaryl-[acp] methyl ester <=> Enoylglutaryl-[acp] methyl ester. 3-Hydroxyglutaryl-[acp] methyl ester <=> Enoylglutaryl-[acp] methyl ester + H2O (R10117, EC 4.2.1.59). Catalysed by 3-hydroxyacyl-[acyl-carrier-protein] dehydratase: Lp16_1281, Lp16_1288.
5. Enoylglutaryl-[acp] methyl ester <=> Glutaryl-[acp] methyl ester. Enoylglutaryl-[acp] methyl ester + NADPH + H+ <=> Glutaryl-[acp] methyl ester + NADP+ (R10118, EC 1.3.1.10). Catalysed by enoyl-[acyl-carrier protein] reductase I: Lp16_1292.
6. Glutaryl-[acp] methyl ester <=> 3-Ketopimeloyl-[acp] methyl ester. Glutaryl-[acp] methyl ester + Malonyl-[acyl-carrier protein] <=> 3-Ketopimeloyl-[acp] methyl ester + CO2 + Acyl-carrier protein (R10119, EC 2.3.1.179). Catalysed by 3-oxoacyl-[acyl-carrier-protein] synthase II: Lp16_1286.
7. 3-Ketopimeloyl-[acp] methyl ester <=> 3-Hydroxypimeloyl-[acp] methyl ester. 3-Ketopimeloyl-[acp] methyl ester + NADPH + H+ <=> 3-Hydroxypimeloyl-[acp] methyl ester + NADP+ (R10120, EC 1.1.1.100). Catalysed by 3-oxoacyl-[acyl-carrier protein] reductase: Lp16_0142, Lp16_1285, Lp16_2180.
8. 3-Hydroxypimeloyl-[acp] methyl ester <=> Enoylpimeloyl-[acp] methyl ester. 3-Hydroxypimeloyl-[acp] methyl ester <=> Enoylpimeloyl-[acp] methyl ester + H2O (R10121, EC 4.2.1.59). Catalysed by 3-hydroxyacyl-[acyl-carrier-protein] dehydratase: Lp16_1281, Lp16_1288.
9. Enoylpimeloyl-[acp] methyl ester <=> Pimeloyl-[acyl-carrier protein] methyl ester. Enoylpimeloyl-[acp] methyl ester + NADPH + H+ <=> Pimeloyl-[acyl-carrier protein] methyl ester + NADP+ (R10122, EC 1.3.1.10). Catalysed by enoyl-[acyl-carrier protein] reductase I: Lp16_1292.
10. Pimeloyl-[acyl-carrier protein] methyl ester <=> Pimeloyl-[acyl-carrier protein]. Reaction R09725. No gene is listed for this step.

[Shikimate pathway, phosphoenolpyruvate + erythrose-4P => chorismate (module M00022, partly present)]
1. Phosphoenolpyruvate + D-Erythrose 4-phosphate <=> 2-Dehydro-3-deoxy-D-arabino-heptonate 7-phosphate. Phosphoenolpyruvate + D-Erythrose 4-phosphate + H2O <=> 2-Dehydro-3-deoxy-D-arabino-heptonate 7-phosphate + Orthophosphate (R01826, EC 2.5.1.54). Catalysed by 3-deoxy-7-phosphoheptulonate synthase: Lp16_0873.
2. 2-Dehydro-3-deoxy-D-arabino-heptonate 7-phosphate <=> 3-Dehydroquinate. 2-Dehydro-3-deoxy-D-arabino-heptonate 7-phosphate <=> 3-Dehydroquinate + Orthophosphate (R03083, EC 4.2.3.4). Catalysed by 3-dehydroquinate synthase: Lp16_0874.
3. 3-Dehydroquinate <=> 3-Dehydroshikimate. 3-Dehydroquinate <=> 3-Dehydroshikimate + H2O (R03084, EC 4.2.1.10). Catalysed by 3-dehydroquinate dehydratase I: Lp16_2208, Lp16_2736.
4. 3-Dehydroshikimate <=> Shikimate. Reaction R02413. No gene is listed for this step.
5. Shikimate <=> Shikimate 3-phosphate. ATP + Shikimate <=> ADP + Shikimate 3-phosphate (R02412, EC 2.7.1.71). Catalysed by shikimate kinase: Lp16_1578.
6. Shikimate 3-phosphate <=> 5-O-(1-Carboxyvinyl)-3-phosphoshikimate. Phosphoenolpyruvate + Shikimate 3-phosphate <=> Orthophosphate + 5-O-(1-Carboxyvinyl)-3-phosphoshikimate (R03460, EC 2.5.1.19). Catalysed by 3-phosphoshikimate 1-carboxyvinyltransferase: Lp16_1580.
7. 5-O-(1-Carboxyvinyl)-3-phosphoshikimate <=> Chorismate. 5-O-(1-Carboxyvinyl)-3-phosphoshikimate <=> Chorismate + Orthophosphate (R01714, EC 4.2.3.5). Catalysed by chorismate synthase: Lp16_1582.

[De novo pyrimidine biosynthesis, glutamine (+ PRPP) => UMP (module M00051, partly present)]
1. L-Glutamine <=> Carbamoyl phosphate. 2 ATP + L-Glutamine + HCO3- + H2O <=> 2 ADP + Orthophosphate + L-Glutamate + Carbamoyl phosphate (R00575, EC 6.3.5.5). Catalysed by carbamoyl-phosphate synthase large subunit: Lp16_0457, Lp16_1376, Lp16_2125; carbamoyl-phosphate synthase small subunit: Lp16_0458, Lp16_1375, Lp16_2126.
2. Carbamoyl phosphate <=> N-Carbamoyl-L-aspartate. Carbamoyl phosphate + L-Aspartate <=> Orthophosphate + N-Carbamoyl-L-aspartate (R01397, EC 2.1.3.2). Catalysed by aspartate carbamoyltransferase catalytic subunit: Lp16_2128.
3. N-Carbamoyl-L-aspartate <=> (S)-Dihydroorotate. (S)-Dihydroorotate + H2O <=> N-Carbamoyl-L-aspartate (R01993, EC 3.5.2.3). Catalysed by dihydroorotase: Lp16_2127.
4. (S)-Dihydroorotate <=> Orotate. (S)-Dihydroorotate + NAD+ <=> Orotate + H+ + NADH (R01869, EC 1.3.1.14). Catalysed by dihydroorotate dehydrogenase (NAD+) catalytic subunit: Lp16_2124.
5. Orotate + 5-Phospho-alpha-D-ribose 1-diphosphate <=> Orotidine 5'-phosphate. Orotidine 5'-phosphate + Diphosphate <=> Orotate + 5-Phospho-alpha-D-ribose 1-diphosphate (R01870, EC 2.4.2.10). Catalysed by orotate phosphoribosyltransferase: Lp16_2122.
6. Orotidine 5'-phosphate <=> UMP. Orotidine 5'-phosphate <=> UMP + CO2 (R00965, EC 4.1.1.23). Catalysed by orotidine-5'-phosphate decarboxylase: Lp16_2123.

[C5 isoprenoid biosynthesis, mevalonate pathway (module M00095, partly present)]
1. Acetyl-CoA <=> Acetoacetyl-CoA. Reaction R00238. No gene is listed for this step.
